Metabolism of xenobiotics by cytochrome P450 in Enterococcus mundtii
Subsystem of 53346.53 (emmamglass/Bacterial_Pathogens_GENRE_Database), a genome-scale metabolic model of Enterococcus mundtii. It holds 21 reactions and 7 genes.
The model file names no subsystems; reactions are grouped by the subsystem or pathway that their identifiers have in BiGG, VMH, KEGG or MetaCyc, so a group may be only a fragment of its pathway.
Gene identifiers with a prefix, such as pkb:B4V02_20495, appear to be sequence matches in KEGG and can belong to other species.

1. 1,2-Dihydronaphthalene-1,2-diol dehydrogenase, EC 1.3.1.20
   1,2-Dihydronaphthalene-1,2-diol + NADP → 1,2-Naphthalenediol + NADPH + H+  (cytosol)
   Genes: pkb:B4V02_20495 or pta:HPL003_12505

2. glutathione-S-transferase, EC 2.5.1.18
   2,3-Epoxyaflatoxin B1 + GSH ⇌ Aflatoxin B1exo-8,9-epoxide-GSH  (cytosol)
   Genes: sar:SAR0971

3. 1,1-Dichloroethylene-Epoxide:Glutathione S-(Chloroepoxyethyl)Transferase [2-(S-Glutathionyl)Acetyl-Chloride-Forming], EC 2.5.1.18
   2,2-Dichlorooxirane + GSH ⇌ 2-(S-Glutathionyl)acetyl chloride + H+ + Cl-  (cytosol)
   Genes: sar:SAR0971

4. Trichloroethene:Glutathione S-(1,2-Dichlorovinyl)Transferase, EC 2.5.1.18
   TCE + GSH ⇌ DCVG + H+ + Cl-  (cytosol)
   Genes: sar:SAR0971

5. 2-(S-Glutathionyl)Acetyl-Chloride:Glutathione 2-(S-Glutathionyl)Acetyltransferase, EC 2.5.1.18
   GSH + 2-(S-Glutathionyl)acetyl chloride ⇌ 2-(S-Glutathionyl)acetyl glutathione + H+ + Cl-  (cytosol)
   Genes: sar:SAR0971

6. Chloroacetyl-Chloride:Glutathione S-Chloroacetyltransferase, EC 2.5.1.18
   Chloroacetyl chloride + GSH ⇌ S-(2-Chloroacetyl)glutathione + H+ + Cl-  (cytosol)
   Genes: sar:SAR0971

7. 1-Nitro-5-Hydroxy-6-Glutathionyl-5,6-Dihydronaphthalene Glutathione-Lyase (Epoxide-Forming), EC 2.5.1.18
   1-Nitronaphthalene-5,6-oxide + GSH ⇌ 1-Nitro-5-hydroxy-6-glutathionyl-5,6-dihydronaphthalene  (cytosol)
   Genes: sar:SAR0971

8. 1-Nitro-7-Hydroxy-8-Glutathionyl-7,8-Dihydronaphthalene Glutathione-Lyase (Epoxide-Forming), EC 2.5.1.18
   1-Nitronaphthalene-7,8-oxide + GSH ⇌ 1-Nitro-7-hydroxy-8-glutathionyl-7,8-dihydronaphthalene  (cytosol)
   Genes: sar:SAR0971

9. 2,3-Dihydro-2-S-Glutathionyl-3-Hydroxy Bromobenzene Glutathione-Lyase (Epoxide-Forming), EC 2.5.1.18
   Bromobenzene-2,3-oxide + GSH ⇌ 2,3-Dihydro-2-S-glutathionyl-3-hydroxy bromobenzene  (cytosol)
   Genes: sar:SAR0971

10. 7,8-dihydro-7-hydroxy-8-S-glutathionyl-benzo[a]pyrene hydrolase, EC 2.5.1.18
   Benzo[a]pyrene-cis-7,8-dihydrodiol + GSH ⇌ 7,8-Dihydro-7-hydroxy-8-S-glutathionyl-benzo[a]pyrene + H2O  (cytosol)
   Genes: sar:SAR0971

11. (1S)-Hydroxy-(2S)-Glutathionyl-1,2-Dihydronaphthalene Glutathione-Lyase (Epoxide-Forming), EC 2.5.1.18
   (1S,2R)-Naphthalene epoxide + GSH ⇌ (1S)-Hydroxy-(2S)-glutathionyl-1,2-dihydronaphthalene  (cytosol)
   Genes: sar:SAR0971

12. S-(2,2-Dichloro-1-Hydroxy)Ethyl-Glutathione 2,2-Dichloroacetaldehyde-Lyase (Glutathione-Forming), EC 2.5.1.18
   2,2-Dichloroacetaldehyde + GSH ⇌ S-(2,2-Dichloro-1-hydroxy)ethyl glutathione  (cytosol)
   Genes: sar:SAR0971

13. 4,5-Dihydro-4-Hydroxy-5-S-Glutathionyl-Benzo[A]Pyrene Glutathione-Lyase (Epoxide-Forming), EC 2.5.1.18
   Benzo[a]pyrene-4,5-oxide + GSH ⇌ 4,5-Dihydro-4-hydroxy-5-S-glutathionyl-benzo[a]pyrene  (cytosol)
   Genes: sar:SAR0971

14. 2-Bromoacetaldehyde:Glutathione S-(Formylmethyl)Transferase, EC 2.5.1.18
   2-Bromoacetaldehyde + GSH ⇌ HBr + S-(Formylmethyl)glutathione + H+  (cytosol)
   Genes: sar:SAR0971

15. 1,2-Dibromoethane:Glutathione Ethylenetransferase, EC 2.5.1.18
   1,2-Dibromoethane + GSH ⇌ Glutathione episulfonium ion + H+ + 2 HBr  (cytosol)
   Genes: sar:SAR0971

16. (1R)-Glutathionyl-(2R)-Hydroxy-1,2-Dihydronaphthalene Glutathione-Lyase (Epoxide-Forming), EC 2.5.1.18
   GSH + (1S,2R)-Naphthalene epoxide ⇌ (1R)-Glutathionyl-(2R)-hydroxy-1,2-dihydronaphthalene  (cytosol)
   Genes: sar:SAR0971

17. 3,4-Dihydro-3-Hydroxy-4-S-Glutathionyl Bromobenzene Glutathione-Lyase (Epoxide-Forming), EC 2.5.1.18
   Bromobenzene-3,4-oxide + GSH ⇌ 3,4-Dihydro-3-hydroxy-4-S-glutathionyl bromobenzene  (cytosol)
   Genes: sar:SAR0971

18. 1-Nitro-5-Glutathionyl-6-Hydroxy-5,6-Dihydronaphthalene Glutathione-Lyase (Epoxide-Forming), EC 2.5.1.18
   GSH + 1-Nitronaphthalene-5,6-oxide ⇌ 1-Nitro-5-glutathionyl-6-hydroxy-5,6-dihydronaphthalene  (cytosol)
   Genes: sar:SAR0971

19. (1R)-Hydroxy-(2R)-Glutathionyl-1,2-Dihydronaphthalene Glutathione-Lyase (Epoxide-Forming), EC 2.5.1.18
   (1R,2S)-Naphthalene epoxide + GSH ⇌ (1R)-Hydroxy-(2R)-glutathionyl-1,2-dihydronaphthalene  (cytosol)
   Genes: sar:SAR0971

20. 1-Nitro-7-Glutathionyl-8-Hydroxy-7,8-Dihydronaphthalene Glutathione-Lyase (Epoxide-Forming), EC 2.5.1.18
   GSH + 1-Nitronaphthalene-7,8-oxide ⇌ 1-Nitro-7-glutathionyl-8-hydroxy-7,8-dihydronaphthalene  (cytosol)
   Genes: sar:SAR0971

21. Trichloroethanol:NAD+ oxidoreductase, EC 1.1.1.1
   Chloral hydrate + NADH + H+ ⇌ Trichloroethanol + H2O + NAD  (cytosol)
   Genes: reh:H16_B1699 or lol:LACOL_1047 or emu:EMQU_0315 or emu:EMQU_0525